A KEGG organism pathway
Organism: Burkholderia cepacia GG4 (Prokaryotes > Bacteria > Betaproteobacteria > Burkholderia) (part 6 of 10)
The steps and any description are KEGG's general ones. This genome's genes are matched to them by orthology.

## Reaction sequence 92 (genes listed for only part of it)
1. Tetrahydrofolate <=> 5,10-Methylenetetrahydrofolate. Reaction R00945 (GEM_2727, GEM_3359, GEM_5265), as in step 4 of reaction sequence 22.
2. 5,10-Methylenetetrahydrofolate <=> 5,10-Methenyltetrahydrofolate. 5,10-Methylenetetrahydrofolate + NADP+ <=> 5,10-Methenyltetrahydrofolate + NADPH (R01220, EC 1.5.1.5). Catalysed by methylenetetrahydrofolate dehydrogenase (NADP+) / methenyltetrahydrofolate cyclohydrolase: GEM_1288.
3. 5,10-Methenyltetrahydrofolate <=> 10-Formyltetrahydrofolate. 5,10-Methenyltetrahydrofolate + H2O <=> 10-Formyltetrahydrofolate + H+ (R01655, EC 3.5.4.9). Catalysed by methylenetetrahydrofolate dehydrogenase (NADP+) / methenyltetrahydrofolate cyclohydrolase: GEM_1288.
4. 10-Formyltetrahydrofolate <=> Tetrahydrofolate. Reaction R00943. No gene is listed for this step.

## Reaction sequence 93 (genes listed for only part of it)
1. Pyruvate <=> (R)-2-Methylmalate. Reaction R07399. No gene is listed for this step.
2. (R)-2-Methylmalate <=> 2-Methylmaleate. (R)-2-Methylmalate <=> 2-Methylmaleate + H2O (R03896, EC 4.2.1.35). Catalysed by 3-isopropylmalate/(R)-2-methylmalate dehydratase large subunit: GEM_4810; 3-isopropylmalate/(R)-2-methylmalate dehydratase small subunit: GEM_4809.
3. 2-Methylmaleate <=> D-erythro-3-Methylmalate. 2-Methylmaleate + H2O <=> D-erythro-3-Methylmalate (R03898, EC 4.2.1.35). Catalysed by 3-isopropylmalate/(R)-2-methylmalate dehydratase large subunit: GEM_4810; 3-isopropylmalate/(R)-2-methylmalate dehydratase small subunit: GEM_4809.
4. D-erythro-3-Methylmalate <=> 2-Oxobutanoate. 2-Oxobutanoate + CO2 + NADH + H+ <=> D-erythro-3-Methylmalate + NAD+ (R00994, EC 1.1.1.85). Catalysed by 3-isopropylmalate dehydrogenase: GEM_4808.

## Reaction sequence 94 (genes listed for only part of it)
1. UDP-glucose <=> UDP-glucuronate. UDP-glucose + H2O + 2 NAD+ <=> UDP-glucuronate + 2 NADH + 2 H+ (R00286, EC 1.1.1.22). Catalysed by UDPglucose 6-dehydrogenase: GEM_1027, GEM_2469, GEM_4928.
2. UDP-glucuronate <=> UDP-L-Ara4O. Reaction R07658. No gene is listed for this step.
3. UDP-L-Ara4O <=> UDP-L-Ara4N. Reaction R07659. No gene is listed for this step.
4. UDP-L-Ara4N <=> UDP-L-Ara4FN. Reaction R07660. No gene is listed for this step.
5. UDP-L-Ara4FN <=> Undecaprenyl phosphate alpha-L-Ara4FN. UDP-L-Ara4FN + di-trans,poly-cis-Undecaprenyl phosphate <=> Undecaprenyl phosphate alpha-L-Ara4FN + UDP (R07661, EC 2.4.2.53). Catalysed by undecaprenyl-phosphate 4-deoxy-4-formamido-L-arabinose transferase: GEM_1564.
6. Undecaprenyl phosphate alpha-L-Ara4FN <=> Undecaprenyl phosphate alpha-L-Ara4N. Undecaprenyl phosphate alpha-L-Ara4FN + H2O <=> Undecaprenyl phosphate alpha-L-Ara4N + Formate (R07662, EC 3.5.1.-). Catalysed by undecaprenyl phosphate-alpha-L-ara4FN deformylase: GEM_1561.

## Reaction sequence 95 (genes listed for only part of it)
1. Hydroxyproline <=> cis-4-Hydroxy-D-proline (R03296, EC 5.1.1.8). Catalysed by 4-hydroxyproline epimerase: GEM_4477.
2. cis-4-Hydroxy-D-proline <=> 1-Pyrroline-4-hydroxy-2-carboxylate. cis-4-Hydroxy-D-proline + Acceptor <=> 1-Pyrroline-4-hydroxy-2-carboxylate + Reduced acceptor (R11428, EC 1.5.99.-). Catalysed by D-hydroxyproline dehydrogenase subunit beta: GEM_4476; D-hydroxyproline dehydrogenase subunit alpha: GEM_4474; D-hydroxyproline dehydrogenase subunit gamma: GEM_4475.
3. 1-Pyrroline-4-hydroxy-2-carboxylate <=> 2,5-Dioxopentanoate. Reaction R02280. No gene is listed for this step.
4. 2,5-Dioxopentanoate <=> 2-Oxoglutarate. 2,5-Dioxopentanoate + NADP+ + H2O <=> 2-Oxoglutarate + NADPH + H+ (R00264, EC 1.2.1.26, 1.2.1.3). Catalysed by aldehyde dehydrogenase (NAD+): GEM_1012, GEM_1658, GEM_3210, GEM_4717, GEM_5254; 2,5-dioxopentanoate dehydrogenase: GEM_3980, GEM_4479, GEM_5879.

## Reaction sequence 96 (genes listed for only part of it)
1. 5-(2-Hydroxyethyl)-4-methylthiazole <=> 4-Methyl-5-(2-phosphooxyethyl)thiazole. Reaction R04448. No gene is listed for this step.
2. New starting compound: 4-Amino-5-hydroxymethyl-2-methylpyrimidine <=> 4-Amino-2-methyl-5-(phosphooxymethyl)pyrimidine. ATP + 4-Amino-5-hydroxymethyl-2-methylpyrimidine <=> ADP + 4-Amino-2-methyl-5-(phosphooxymethyl)pyrimidine (R03471, EC 2.7.1.49). Catalysed by hydroxymethylpyrimidine/phosphomethylpyrimidine kinase: GEM_1400, GEM_2665.
3. 4-Amino-2-methyl-5-(phosphooxymethyl)pyrimidine <=> 4-Amino-5-hydroxymethyl-2-methylpyrimidine diphosphate. Reaction R04509 (GEM_1400, GEM_2665), as in step 7 of reaction sequence 84.
4. 4-Amino-5-hydroxymethyl-2-methylpyrimidine diphosphate + 4-Methyl-5-(2-phosphooxyethyl)thiazole <=> Thiamin monophosphate. 4-Amino-5-hydroxymethyl-2-methylpyrimidine diphosphate + 4-Methyl-5-(2-phosphooxyethyl)thiazole <=> Diphosphate + Thiamin monophosphate (R03223, EC 2.5.1.3). Catalysed by thiamine-phosphate pyrophosphorylase: GEM_3109.

## Reaction sequence 97 (genes listed for only part of it)
1. Dimethylallyl diphosphate + Isopentenyl diphosphate <=> Geranyl diphosphate. Dimethylallyl diphosphate + Isopentenyl diphosphate <=> Diphosphate + Geranyl diphosphate (R01658, EC 2.5.1.1). Catalysed by farnesyl diphosphate synthase: GEM_4872.
2. Geranyl diphosphate + Isopentenyl diphosphate <=> trans,trans-Farnesyl diphosphate. Geranyl diphosphate + Isopentenyl diphosphate <=> Diphosphate + trans,trans-Farnesyl diphosphate (R02003, EC 2.5.1.10). Catalysed by farnesyl diphosphate synthase: GEM_4872.
3. trans,trans-Farnesyl diphosphate + Isopentenyl diphosphate <=> Geranylgeranyl diphosphate. Reaction R02061. No gene is listed for this step.

## Reaction sequence 98 (genes listed for only part of it)
1. L-Methionine <=> S-Adenosyl-L-methionine. Orthophosphate + Diphosphate + S-Adenosyl-L-methionine <=> ATP + L-Methionine + H2O (R00177, EC 2.5.1.6). Catalysed by S-adenosylmethionine synthetase: GEM_0360.
2. S-Adenosyl-L-methionine <=> S-Adenosyl-L-homocysteine. Reaction R04858. No gene is listed for this step.
3. S-Adenosyl-L-homocysteine <=> L-Homocysteine. S-Adenosyl-L-homocysteine + H2O <=> Adenosine + L-Homocysteine (R00192, EC 3.13.2.1). Catalysed by adenosylhomocysteinase: GEM_0181.
4. L-Serine + L-Homocysteine <=> L-Cystathionine. Reaction R01290. No gene is listed for this step.

## Reaction sequence 99 (genes listed for only part of it)
1. D-Galactose <=> alpha-D-Galactose (R10619, EC 5.1.3.3). Catalysed by aldose 1-epimerase: GEM_2897.
2. alpha-D-Galactose <=> alpha-D-Galactose 1-phosphate. Reaction R01092. No gene is listed for this step.
3. alpha-D-Galactose 1-phosphate + UDP-glucose <=> UDP-alpha-D-galactose + D-Glucose 1-phosphate. Reaction R00955. No gene is listed for this step.
4. UDP-alpha-D-galactose <=> UDP-glucose. UDP-glucose <=> UDP-alpha-D-galactose (R00291, EC 5.1.3.2). Catalysed by UDP-glucose 4-epimerase: GEM_2634, GEM_3825.

## Reaction sequence 100 (genes listed for only part of it)
1. D-Arginine <=> 5-Guanidino-2-oxopentanoate. Reaction R11018. No gene is listed for this step.
2. 5-Guanidino-2-oxopentanoate <=> L-Arginine. 5-Guanidino-2-oxopentanoate + NADH + H+ + Ammonia <=> L-Arginine + NAD+ + H2O (R11031, EC 1.4.1.25). Catalysed by L-arginine dehydrogenase: GEM_2683. Alternatively: 5-Guanidino-2-oxopentanoate + NADPH + H+ + Ammonia <=> L-Arginine + NADP+ + H2O (R11032, EC 1.4.1.25). Catalysed by L-arginine dehydrogenase: GEM_2683.

## Reaction sequence 101 (genes listed for only part of it)
1. Sedoheptulose 7-phosphate <=> D-glycero-alpha-D-manno-Heptose 7-phosphate (R09769, EC 5.3.1.28). Catalysed by D-sedoheptulose 7-phosphate isomerase: GEM_0198.
2. D-glycero-alpha-D-manno-Heptose 7-phosphate <=> D-glycero-alpha-D-manno-Heptose 1,7-bisphosphate. Reaction R09770. No gene is listed for this step.
3. D-glycero-alpha-D-manno-Heptose 1,7-bisphosphate <=> D-glycero-alpha-D-manno-Heptose 1-phosphate. D-glycero-alpha-D-manno-Heptose 1,7-bisphosphate + H2O <=> D-glycero-alpha-D-manno-Heptose 1-phosphate + Orthophosphate (R09771, EC 3.1.3.83). Catalysed by D-glycero-D-manno-heptose 1,7-bisphosphate phosphatase: GEM_0743.
4. D-glycero-alpha-D-manno-Heptose 1-phosphate <=> GDP-D-glycero-alpha-D-manno-heptose. Reaction R09772. No gene is listed for this step.

## Reaction sequence 102 (genes listed for only part of it)
1. S,S-Dimethyl-beta-propiothetin <=> 3-(Methylthio)propanoate. Reaction R10333. No gene is listed for this step.
2. 3-(Methylthio)propanoate <=> 3-(Methylthio)propanoyl-CoA. ATP + 3-(Methylthio)propanoate + CoA <=> AMP + Diphosphate + 3-(Methylthio)propanoyl-CoA (R10820, EC 6.2.1.44). Catalysed by 3-(methylthio)propionyl---CoA ligase: GEM_1520, GEM_3420, GEM_4329.
3. 3-(Methylthio)propanoyl-CoA <=> 3-(Methylthio)acryloyl-CoA. 3-(Methylthio)propanoyl-CoA + Acceptor <=> 3-(Methylthio)acryloyl-CoA + Reduced acceptor (R11130, EC 1.3.99.41). Catalysed by 3-(methylsulfanyl)propanoyl-CoA dehydrogenase: GEM_0720.
4. 3-(Methylthio)acryloyl-CoA <=> Methanethiol + Acetaldehyde. Reaction R10936. No gene is listed for this step.

## Further reactions
(25R)-3alpha,7alpha,12alpha-Trihydroxy-5beta-cholestan-26-oyl-CoA <=> (25S)-3alpha,7alpha,12alpha-Trihydroxy-5beta-cholestan-26-oyl-CoA (R08734, EC 5.1.99.4). Catalysed by alpha-methylacyl-CoA racemase: GEM_4659, GEM_5710.
(25R)-3alpha,7alpha-Dihydroxy-5beta-cholestanoyl-CoA <=> (25S)-3alpha,7alpha-Dihydroxy-5beta-cholestanoyl-CoA (R08739, EC 5.1.99.4). Catalysed by alpha-methylacyl-CoA racemase: GEM_4659, GEM_5710.
3-Oxopropanoate <=> 3-Hydroxypropanoate. 3-Hydroxypropanoate + NADP+ <=> 3-Oxopropanoate + NADPH + H+ (R09289, EC 1.1.1.-). Catalysed by 3-hydroxypropanoate dehydrogenase: GEM_3758; 3-hydroxy acid dehydrogenase / malonic semialdehyde reductase: GEM_2728.
3-Hydroxypropionyl-CoA <=> Propenoyl-CoA. 3-Hydroxypropionyl-CoA <=> Propenoyl-CoA + H2O (R03045, EC 4.2.1.17). Catalysed by enoyl-CoA hydratase: GEM_2980; 3-hydroxyacyl-CoA dehydrogenase / enoyl-CoA hydratase / 3-hydroxybutyryl-CoA epimerase / enoyl-CoA isomerase: GEM_4690.
Propenoyl-CoA <=> Propanoyl-CoA. Propanoyl-CoA + NADP+ <=> Propenoyl-CoA + NADPH + H+ (R00919, EC 1.3.1.-). Catalysed by acrylyl-CoA reductase (NADPH): GEM_4724, GEM_5785.
trans,trans-Farnesyl diphosphate <=> Presqualene diphosphate. 2 trans,trans-Farnesyl diphosphate <=> Diphosphate + Presqualene diphosphate (R00702, EC 2.5.1.21). Catalysed by farnesyl-diphosphate farnesyltransferase: GEM_4358.
Presqualene diphosphate <=> Squalene. Presqualene diphosphate + NADPH + H+ <=> Diphosphate + Squalene + NADP+ (R02872, EC 2.5.1.21). Catalysed by farnesyl-diphosphate farnesyltransferase: GEM_4358.
3-Oxo-OPC8-CoA <=> OPC6-CoA. OPC6-CoA + Acetyl-CoA <=> CoA + 3-Oxo-OPC8-CoA (R07891, EC 2.3.1.16). Catalysed by acetyl-CoA acyltransferase: GEM_1523, GEM_4087, GEM_4093, GEM_4665, GEM_0722.
3-Oxo-OPC6-CoA <=> OPC4-CoA. OPC4-CoA + Acetyl-CoA <=> CoA + 3-Oxo-OPC6-CoA (R07895, EC 2.3.1.16). Catalysed by acetyl-CoA acyltransferase: GEM_1523, GEM_4087, GEM_4093, GEM_4665, GEM_0722.
3-Oxo-OPC4-CoA <=> (+)-7-Isojasmonic acid CoA. (+)-7-Isojasmonic acid CoA + Acetyl-CoA <=> CoA + 3-Oxo-OPC4-CoA (R07899, EC 2.3.1.16). Catalysed by acetyl-CoA acyltransferase: GEM_1523, GEM_4087, GEM_4093, GEM_4665, GEM_0722.
Acetoacetyl-CoA <=> (R)-3-Hydroxybutanoyl-CoA. (R)-3-Hydroxybutanoyl-CoA + NADP+ <=> Acetoacetyl-CoA + NADPH + H+ (R01977, EC 1.1.1.36). Catalysed by acetoacetyl-CoA reductase: GEM_0670, GEM_1637.
2-Oxoglutarate <=> L-Glutamate. L-Glutamate + NADP+ + H2O <=> 2-Oxoglutarate + Ammonia + NADPH + H+ (R00248, EC 1.4.1.13, 1.4.1.3). Catalysed by glutamate dehydrogenase (NAD(P)+): GEM_2853; glutamate synthase (NADPH) large chain: GEM_3119; glutamate synthase (NADPH) small chain: GEM_3118.
D-Erythrose 4-phosphate + Glycerone phosphate <=> Sedoheptulose 1,7-bisphosphate. Sedoheptulose 1,7-bisphosphate <=> Glycerone phosphate + D-Erythrose 4-phosphate (R01829, EC 4.1.2.13). Catalysed by fructose-bisphosphate aldolase, class II: GEM_0807.
5'-Methylthioadenosine <=> 5-Methylthio-D-ribose. 5'-Methylthioadenosine + H2O <=> Adenine + 5-Methylthio-D-ribose (R01401, EC 3.2.2.9). Catalysed by adenosylhomocysteine nucleosidase: GEM_1987.
5'-Methylthioadenosine <=> S-Methyl-5-thio-D-ribose 1-phosphate. 5'-Methylthioadenosine + Orthophosphate <=> Adenine + S-Methyl-5-thio-D-ribose 1-phosphate (R01402, EC 2.4.2.28). Catalysed by purine-nucleoside/S-methyl-5'-thioadenosine phosphorylase / adenosine deaminase: GEM_1634.
4-Methylthio-2-oxobutanoic acid <=> L-Methionine. 4-Methylthio-2-oxobutanoic acid + L-Glutamate <=> L-Methionine + 2-Oxoglutarate (R07396, EC 2.6.1.57). Catalysed by aromatic-amino-acid transaminase: GEM_1205, GEM_1265, GEM_4282.
Geranylgeranyl diphosphate <=> Prephytoene diphosphate. 2 Geranylgeranyl diphosphate <=> Diphosphate + Prephytoene diphosphate (R02065, EC 2.5.1.32). Catalysed by 15-cis-phytoene synthase: GEM_1490.
Prephytoene diphosphate <=> 15-cis-Phytoene. Prephytoene diphosphate <=> Diphosphate + 15-cis-Phytoene (R04218, EC 2.5.1.32). Catalysed by 15-cis-phytoene synthase: GEM_1490.
trans-Anhydromevalonate 5-phosphate <=> Isopentenyl phosphate. trans-Anhydromevalonate 5-phosphate <=> Isopentenyl phosphate + CO2 (R12895, EC 4.1.1.126). Catalysed by flavin prenyltransferase: GEM_3018.
Phosphoenolpyruvate <=> Pyruvate. ATP + Pyruvate <=> ADP + Phosphoenolpyruvate (R00200, EC 2.7.1.40). Catalysed by pyruvate kinase: GEM_0806.
5-Oxopentanoate <=> Glutarate. 5-Oxopentanoate + NAD+ + H2O <=> Glutarate + NADH + H+ (R02401, EC 1.2.1.20). Catalysed by succinate-semialdehyde dehydrogenase / glutarate-semialdehyde dehydrogenase: GEM_4220, GEM_5846.
Glutarate <=> Glutaryl-CoA. Glutarate + Succinyl-CoA <=> Glutaryl-CoA + Succinate (R13035, EC 2.8.3.-). Catalysed by glutaryl-CoA transferase: GEM_2022.
Glutaryl-CoA <=> Crotonoyl-CoA. Glutaryl-CoA + Electron-transferring flavoprotein <=> Crotonoyl-CoA + Reduced electron-transferring flavoprotein + CO2 (R02488, EC 1.3.8.6). Catalysed by glutaryl-CoA dehydrogenase: GEM_2715.
L-Lysine <=> D-Lysine (R00460, EC 5.1.1.10). Catalysed by amino-acid racemase: GEM_1285.
D-Lysine <=> 6-Amino-2-oxohexanoate (R13034). Catalysed by D-lysine oxidase: GEM_2681, GEM_3413, GEM_5641.
Delta1-Piperideine-2-carboxylate <=> L-Pipecolate. L-Pipecolate + NADP+ <=> Delta1-Piperideine-2-carboxylate + NADPH + H+ (R02203, EC 1.5.1.1, 1.5.1.21). Catalysed by delta1-piperideine-2-carboxylate reductase: GEM_4480; 1-piperideine-2-carboxylate/1-pyrroline-2-carboxylate reductase [NAD(P)H]: GEM_4275.
L-2-Aminoadipate 6-semialdehyde <=> L-2-Aminoadipate (R13037). Catalysed by L-aminoadipate-semialdehyde dehydrogenase: GEM_3210.
L-2-Aminoadipate <=> 2-Oxoadipate. L-2-Aminoadipate + 2-Oxoglutarate <=> 2-Oxoadipate + L-Glutamate (R01939, EC 2.6.1.39). Catalysed by 2-aminoadipate transaminase: GEM_1057, GEM_5209.
2-Phosphoglycolate <=> Glycolate. 2-Phosphoglycolate + H2O <=> Glycolate + Orthophosphate (R01334, EC 3.1.3.18). Catalysed by phosphoglycolate phosphatase: GEM_2406, GEM_2990, GEM_3600.
Glycolate + Oxygen <=> Glyoxylate + Hydrogen peroxide (R00475, EC 1.1.3.15). Catalysed by glycolate dehydrogenase FAD-linked subunit: GEM_2792, GEM_5594; glycolate dehydrogenase FAD-binding subunit: GEM_2793, GEM_5593; glycolate dehydrogenase iron-sulfur subunit: GEM_2794, GEM_5592.
Glyoxylate + L-Glutamate <=> 2-Oxoglutarate + Glycine. Glycine + 2-Oxoglutarate <=> Glyoxylate + L-Glutamate (R00372, EC 2.6.1.-). Catalysed by 2-aminoadipate transaminase: GEM_1057, GEM_5209.
Glyoxylate <=> Glycine. L-Alanine + Glyoxylate <=> Pyruvate + Glycine (R00369, EC 2.6.1.-). Catalysed by 2-aminoadipate transaminase: GEM_1057, GEM_5209.
Hydroxypyruvate <=> D-Glycerate. D-Glycerate + NADP+ <=> Hydroxypyruvate + NADPH + H+ (R01392, EC 1.1.1.79, 1.1.1.81). Catalysed by glyoxylate/hydroxypyruvate/2-ketogluconate reductase: GEM_1682, GEM_2415; glyoxylate/hydroxypyruvate reductase: GEM_0482.
Uridine <=> alpha-D-Ribose 1-phosphate. Uridine + Orthophosphate <=> Uracil + alpha-D-Ribose 1-phosphate (R01876, EC 2.4.2.2). Catalysed by purine/pyrimidine-nucleoside phosphorylase: GEM_3912.
Demethylmenaquinol <=> Menaquinol. Demethylmenaquinol + S-Adenosyl-L-methionine <=> Menaquinol + S-Adenosyl-L-homocysteine (R09736, EC 2.1.1.163). Catalysed by demethylmenaquinone methyltransferase / 2-methoxy-6-polyprenyl-1,4-benzoquinol methylase: GEM_0709.
D-Xylulose <=> D-Xylulose 5-phosphate. ATP + D-Xylulose <=> ADP + D-Xylulose 5-phosphate (R01639, EC 2.7.1.17). Catalysed by xylulokinase: GEM_0828, GEM_0844.
trans-Cinnamate <=> cis-3-(3-Carboxyethenyl)-3,5-cyclohexadiene-1,2-diol. trans-Cinnamate + Oxygen + NADH + H+ <=> cis-3-(3-Carboxyethenyl)-3,5-cyclohexadiene-1,2-diol + NAD+ (R06783, EC 1.14.12.19). Catalysed by 3-phenylpropionate/trans-cinnamate dioxygenase ferredoxin reductase component: GEM_3775; 3-phenylpropionate/trans-cinnamate dioxygenase ferredoxin component: GEM_3763.
trans-3-Hydroxycinnamate <=> trans-2,3-Dihydroxycinnamate. trans-3-Hydroxycinnamate + Oxygen + NADH + H+ <=> trans-2,3-Dihydroxycinnamate + H2O + NAD+ (R06787, EC 1.14.13.127). Catalysed by 3-(3-hydroxy-phenyl)propionate hydroxylase: GEM_2509, GEM_2711.
p-Tolualdehyde <=> Toluate. p-Tolualdehyde + NADP+ + H2O <=> Toluate + NADPH + H+ (R05289, EC 1.2.1.28). Catalysed by benzaldehyde dehydrogenase (NAD): GEM_0848.
2-Methylbenzaldehyde <=> o-Toluate. 2-Methylbenzaldehyde + NADP+ + H2O <=> o-Toluate + NADPH + H+ (R05663, EC 1.2.1.28). Catalysed by benzaldehyde dehydrogenase (NAD): GEM_0848.
3-Methylbenzaldehyde <=> m-Methylbenzoate. 3-Methylbenzaldehyde + NADP+ + H2O <=> m-Methylbenzoate + NADPH + H+ (R05664, EC 1.2.1.28). Catalysed by benzaldehyde dehydrogenase (NAD): GEM_0848.
3,4-Dihydroxy-L-phenylalanine <=> 4,5-seco-Dopa. 3,4-Dihydroxy-L-phenylalanine + Oxygen <=> 4,5-seco-Dopa (R08836, EC 1.13.11.-). Catalysed by 4,5-DOPA dioxygenase extradiol: GEM_3019.
Coproporphyrin III <=> Fe-coproporphyrin III. Fe-coproporphyrin III + 2 H+ <=> Coproporphyrin III + Fe2+ (R11329, EC 4.99.1.9). Catalysed by protoporphyrin/coproporphyrin ferrochelatase: GEM_2778.
L-Galactose <=> L-Galactono-1,4-lactone. L-Galactose + NAD+ <=> L-Galactono-1,4-lactone + NADH + H+ (R07675, EC 1.1.1.122). Catalysed by D-threo-aldose 1-dehydrogenase: GEM_4640, GEM_5773.
Pyruvate <=> L-Alanine. L-Alanine + 2-Oxoglutarate <=> Pyruvate + L-Glutamate (R00258, EC 2.6.1.2). Catalysed by alanine-synthesizing transaminase: GEM_1569.
N-Acetyl-L-citrulline <=> L-Citrulline. N-Acetyl-L-citrulline + H2O <=> Acetate + L-Citrulline (R09107, EC 3.5.1.16). Catalysed by acetylornithine deacetylase: GEM_1479.
Anthraniloyl-CoA <=> 2-Methylquinolin-4-ol. Anthraniloyl-CoA + 2 Malonyl-CoA <=> 2-Methylquinolin-4-ol + 3 CO2 + 3 CoA (R12049, EC 2.3.1.-). Catalysed by acyl carrier protein: GEM_0682, GEM_2395.
Indoleglycerol phosphate <=> Indole. Indoleglycerol phosphate <=> Indole + D-Glyceraldehyde 3-phosphate (R02340, EC 4.2.1.20). Catalysed by tryptophan synthase alpha chain: GEM_4801; tryptophan synthase beta chain: GEM_4803.
Acetate <=> Acetyl-CoA. ATP + Acetate + CoA <=> AMP + Diphosphate + Acetyl-CoA (R00235, EC 6.2.1.1). Catalysed by acetyl-CoA synthetase: GEM_1224, GEM_2137, GEM_3469.
2-Aminomuconate semialdehyde <=> 2-Aminomuconate. 2-Aminomuconate semialdehyde + NAD+ + H2O <=> 2-Aminomuconate + H+ + NADH (R03889, EC 1.2.1.32). Catalysed by aminomuconate-semialdehyde/2-hydroxymuconate-6-semialdehyde dehydrogenase: GEM_5404.
5,10-Methylenetetrahydrofolate <=> 5-Methyltetrahydrofolate. 5-Methyltetrahydrofolate + NAD+ <=> 5,10-Methylenetetrahydrofolate + NADH + H+ (R07168, EC 1.5.1.54). Catalysed by methylenetetrahydrofolate reductase (NADH): GEM_0183.
L-4-Hydroxyphenylglycine + L-Arginine + L-Serine <=> Nocardicin G. 5 ATP + 3 L-4-Hydroxyphenylglycine + L-Arginine + L-Serine + H2O <=> 5 AMP + 5 Diphosphate + Nocardicin G + L-4-Hydroxyphenylglycyl-L-arginine (R10880). Catalysed by MbtH protein: GEM_1783.
D-Glyceraldehyde 3-phosphate <=> 3-Phospho-D-glycerate. D-Glyceraldehyde 3-phosphate + NADP+ + H2O <=> 3-Phospho-D-glycerate + NADPH + H+ (R01058, EC 1.2.1.9). Catalysed by glyceraldehyde-3-phosphate dehydrogenase (NADP+): GEM_5227.
Phosphoenolpyruvate <=> 3-Phosphonopyruvate (R00661, EC 5.4.2.9). Catalysed by phosphoenolpyruvate phosphomutase: GEM_4495.
3-Phosphonopyruvate <=> Phosphonoacetaldehyde. 3-Phosphonopyruvate <=> Phosphonoacetaldehyde + CO2 (R04053, EC 4.1.1.82). Catalysed by phosphonopyruvate decarboxylase: GEM_4496.
Thiamin monophosphate <=> Thiamine. Thiamin monophosphate + H2O <=> Thiamine + Orthophosphate (R02135, EC 3.1.3.1, 3.1.3.100). Catalysed by alkaline phosphatase: GEM_5330, GEM_5331; ribosome biogenesis GTPase / thiamine phosphate phosphatase: GEM_2444.
2-trans,6-trans-Farnesal <=> Farnesoic acid. 2-trans,6-trans-Farnesal + NAD+ + H2O <=> Farnesoic acid + NADH + H+ (R08146, EC 1.2.1.3). Catalysed by aldehyde dehydrogenase (NAD+): GEM_1012, GEM_1658, GEM_3210, GEM_4717, GEM_5254.
Maleic acid <=> Fumarate (R01087, EC 5.2.1.1). Catalysed by maleate isomerase: GEM_5631.
L-Threonine <=> 2-Oxobutanoate. L-Threonine <=> 2-Oxobutanoate + Ammonia (R00996, EC 4.3.1.19). Catalysed by threonine dehydratase: GEM_0705, GEM_1478, GEM_4188; L-serine/L-threonine ammonia-lyase: GEM_2198.
S-Adenosyl-L-homocysteine <=> S-Ribosyl-L-homocysteine. S-Adenosyl-L-homocysteine + H2O <=> S-Ribosyl-L-homocysteine + Adenine (R00194, EC 3.2.2.9). Catalysed by adenosylhomocysteine nucleosidase: GEM_1987.
7,8-Dihydroneopterin 3'-triphosphate <=> 6-Pyruvoyltetrahydropterin. 7,8-Dihydroneopterin 3'-triphosphate <=> 6-Pyruvoyltetrahydropterin + Triphosphate (R04286, EC 4.2.3.12). Catalysed by 6-pyruvoyltetrahydropterin/6-carboxytetrahydropterin synthase: GEM_0318.
Ammonia <=> L-Glutamine. ATP + L-Glutamate + Ammonia <=> ADP + Orthophosphate + L-Glutamine (R00253, EC 6.3.1.2). Catalysed by glutamine synthetase: GEM_0450, GEM_1258, GEM_1279, GEM_3563.
(2R)-3-Sulfolactate <=> 3-Sulfopyruvate. (2R)-3-Sulfolactate + NAD+ <=> 3-Sulfopyruvate + NADH + H+ (R07136, EC 1.1.1.37). Catalysed by malate dehydrogenase: GEM_4822.
3-Oxopropanoate <=> Acetyl-CoA. 3-Oxopropanoate + CoA + NAD+ <=> Acetyl-CoA + CO2 + NADH + H+ (R00705, EC 1.2.1.18, 1.2.1.27). Catalysed by malonate-semialdehyde dehydrogenase (acetylating) / methylmalonate-semialdehyde dehydrogenase: GEM_1998, GEM_3470, GEM_4310, GEM_4590.
3-Oxopropanoate <=> Acetyl-CoA. 3-Oxopropanoate + CoA + NADP+ <=> Acetyl-CoA + CO2 + NADPH + H+ (R00706, EC 1.2.1.18). Catalysed by malonate-semialdehyde dehydrogenase (acetylating) / methylmalonate-semialdehyde dehydrogenase: GEM_1998, GEM_3470, GEM_4310, GEM_4590.
Ascorbate <=> L-Ascorbate 6-phosphate. Protein N(pi)-phospho-L-histidine + Ascorbate <=> Protein histidine + L-Ascorbate 6-phosphate (R07671, EC 2.7.1.194). Catalysed by ascorbate PTS system EIIA or EIIAB component: GEM_0577.
D-Altronate <=> 2-Dehydro-3-deoxy-D-gluconate. D-Altronate <=> 2-Dehydro-3-deoxy-D-gluconate + H2O (R01540, EC 4.2.1.7). Catalysed by altronate dehydratase large subunit: GEM_4684.
3-Aminopropanal <=> beta-Alanine. 3-Aminopropanal + NAD+ + H2O <=> beta-Alanine + NADH + H+ (R00904, EC 1.2.1.3). Catalysed by aldehyde dehydrogenase (NAD+): GEM_1012, GEM_1658, GEM_3210, GEM_4717, GEM_5254.
8-Amino-7-(carboxyamino)nonanoate <=> Dethiobiotin. 8-Amino-7-(carboxyamino)nonanoate + ATP <=> Dethiobiotin + ADP + Orthophosphate (R12934, EC 6.3.3.3). Catalysed by dethiobiotin synthetase: GEM_0504.
CDP-4-dehydro-6-deoxy-D-glucose <=> CDP-4-dehydro-3,6-dideoxy-D-glucose. CDP-4-dehydro-3,6-dideoxy-D-glucose + NAD+ + H2O <=> CDP-4-dehydro-6-deoxy-D-glucose + NADH + H+ (R03391, EC 1.17.1.1). Catalysed by CDP-4-dehydro-6-deoxyglucose reductase, E3: GEM_0940.
CDP-4-dehydro-6-deoxy-D-glucose <=> CDP-4-dehydro-3,6-dideoxy-D-glucose. CDP-4-dehydro-3,6-dideoxy-D-glucose + NADP+ + H2O <=> CDP-4-dehydro-6-deoxy-D-glucose + NADPH + H+ (R03392, EC 1.17.1.1). Catalysed by CDP-4-dehydro-6-deoxyglucose reductase, E3: GEM_0940.
L-Glutamate + L-Cysteine <=> gamma-L-Glutamyl-L-cysteine. ATP + L-Glutamate + L-Cysteine <=> ADP + Orthophosphate + gamma-L-Glutamyl-L-cysteine (R00894, EC 6.3.2.2). Catalysed by glutamate---cysteine ligase: GEM_0279, GEM_0575; glutamate---cysteine ligase / carboxylate-amine ligase: GEM_0064.
L-Histidine <=> Hercynine. L-Histidine + 3 S-Adenosyl-L-methionine + H+ <=> Hercynine + 3 S-Adenosyl-L-homocysteine (R01169, EC 2.1.1.44). Catalysed by L-histidine Nalpha-methyltransferase: GEM_0010.
1D-myo-Inositol 3-phosphate <=> myo-Inositol. 1D-myo-Inositol 3-phosphate + H2O <=> myo-Inositol + Orthophosphate (R01187, EC 3.1.3.25). Catalysed by myo-inositol-1(or 4)-monophosphatase: GEM_1344.
(S)-Malate <=> Pyruvate + CO2. (S)-Malate + NADP+ <=> Pyruvate + CO2 + NADPH + H+ (R00216, EC 1.1.1.40). Catalysed by malate dehydrogenase (oxaloacetate-decarboxylating)(NADP+): GEM_0229, GEM_2891, GEM_3390.
1-Acyl-sn-glycerol 3-phosphate <=> Phosphatidate. Phosphatidate + CoA <=> 1-Acyl-sn-glycerol 3-phosphate + Acyl-CoA (R02241, EC 2.3.1.51). Catalysed by 1-acyl-sn-glycerol-3-phosphate acyltransferase: GEM_0742, GEM_2657.
(S)-1-Pyrroline-5-carboxylate <=> L-Proline. L-Proline + NAD+ <=> (S)-1-Pyrroline-5-carboxylate + NADH + H+ (R01248, EC 1.5.1.2). Catalysed by pyrroline-5-carboxylate reductase: GEM_2797, GEM_4654, GEM_4695.
N6-Hydroxy-L-lysine <=> N6-Acetyl-N6-hydroxy-L-lysine. Acetyl-CoA + N6-Hydroxy-L-lysine <=> CoA + N6-Acetyl-N6-hydroxy-L-lysine (R03168, EC 2.3.1.102). Catalysed by acetyl CoA:N6-hydroxylysine acetyl transferase: GEM_1770, GEM_1774.
Prephenate <=> 3-(4-Hydroxyphenyl)pyruvate. Prephenate + NAD+ <=> 3-(4-Hydroxyphenyl)pyruvate + CO2 + NADH + H+ (R01728, EC 1.3.1.12). Catalysed by prephenate dehydrogenase: GEM_2476.
Prephenate <=> L-Arogenate. Oxaloacetate + L-Arogenate <=> L-Aspartate + Prephenate (R01731, EC 2.6.1.57). Catalysed by aromatic-amino-acid transaminase: GEM_1205, GEM_1265, GEM_4282.
Toluene <=> Benzyl alcohol. Benzyl alcohol + 2 Oxidized ferredoxin + H2O <=> Toluene + Oxygen + 2 Reduced ferredoxin + 2 H+ (R02550, EC 1.14.15.26, 1.14.13.-). Catalysed by toluene monooxygenase electron transfer component: GEM_5810.
Benzaldehyde <=> Benzoate. Benzaldehyde + NAD+ + H2O <=> Benzoate + NADH + H+ (R01419, EC 1.2.1.28). Catalysed by benzaldehyde dehydrogenase (NAD): GEM_0848.
L-Ornithine <=> D-Ornithine (R00672, EC 5.1.1.10). Catalysed by amino-acid racemase: GEM_1285.
L-Arogenate <=> L-Phenylalanine. L-Arogenate <=> L-Phenylalanine + H2O + CO2 (R00691, EC 4.2.1.51, 4.2.1.91). Catalysed by cyclohexadienyl dehydratase: GEM_0105; chorismate mutase / prephenate dehydratase: GEM_2477.
D-Glucose 1-phosphate <=> D-Glucose 6-phosphate (R08639, EC 5.4.2.2). Catalysed by phosphomannomutase / phosphoglucomutase: GEM_2630.
Thiosulfate <=> Tetrathionate. 2 Thiosulfate + 2 Ferricytochrome c <=> Tetrathionate + 2 Ferrocytochrome c (R00029, EC 1.8.2.2). Catalysed by thiosulfate dehydrogenase: GEM_3234.
Hexadecanoic acid <=> Palmitoyl-CoA. ATP + Hexadecanoic acid + CoA <=> AMP + Palmitoyl-CoA + Diphosphate (R01280, EC 6.2.1.3). Catalysed by long-chain-fatty-acid---CoA ligase: GEM_0871, GEM_1899, GEM_2236, GEM_2971, GEM_5357.
Ubiquinone + NADH + H+ => Ubiquinol + NAD+. Ubiquinone + NADH + H+ + 4 H+ <=> Ubiquinol + NAD+ + 4 H+ (R11945, EC 7.1.1.2). Catalysed by NADH-quinone oxidoreductase subunit A: GEM_1162; NADH-quinone oxidoreductase subunit B: GEM_1163; NADH-quinone oxidoreductase subunit C: GEM_1164; NADH-quinone oxidoreductase subunit D: GEM_1165; NADH-quinone oxidoreductase subunit E: GEM_1166; NADH-quinone oxidoreductase subunit F: GEM_1167; NADH-quinone oxidoreductase subunit G: GEM_1168; NADH-quinone oxidoreductase subunit H: GEM_1169; NADH-quinone oxidoreductase subunit I: GEM_1170; NADH-quinone oxidoreductase subunit J: GEM_1171; NADH-quinone oxidoreductase subunit K: GEM_1172; NADH-quinone oxidoreductase subunit L: GEM_1173; NADH-quinone oxidoreductase subunit M: GEM_1174, GEM_1358; NADH-quinone oxidoreductase subunit N: GEM_1175.
D-Ribose 5-phosphate <=> 5-Phospho-alpha-D-ribose 1-diphosphate. ATP + D-Ribose 5-phosphate <=> AMP + 5-Phospho-alpha-D-ribose 1-diphosphate (R01049, EC 2.7.6.1). Catalysed by ribose-phosphate pyrophosphokinase: GEM_0637.
Thiosulfate <=> Sulfate. Thiosulfate + 5 H2O + 8 Ferricytochrome c <=> 2 Sulfate + 8 Ferrocytochrome c + 10 H+ (R10151). Catalysed by sulfane dehydrogenase subunit SoxC: GEM_4760; S-disulfanyl-L-cysteine oxidoreductase SoxD: GEM_4759.
2-Oxoadipate <=> Glutaryl-CoA. 2-Oxoadipate + CoA + NAD+ <=> Glutaryl-CoA + CO2 + NADH + H+ (R01933, EC 1.2.1.-). Catalysed by dihydrolipoyl dehydrogenase: GEM_1293, GEM_1923, GEM_2214; 2-oxoglutarate dehydrogenase E2 component (dihydrolipoamide succinyltransferase): GEM_1924.
3-Dehydroshikimate <=> 3,4-Dihydroxybenzoate. 3-Dehydroshikimate <=> 3,4-Dihydroxybenzoate + H2O (R01627, EC 4.2.1.118). Catalysed by 3-dehydroshikimate dehydratase: GEM_5892.

This pathway is Metabolic pathways - Burkholderia cepacia GG4.
KEGG pathway bct01100
